AGORA 1.03 Ruminococcus torques ATCC 27756: Pyrimidine synthesis
Organism: Ruminococcus torques ATCC 27756
15 reactions and 20 genes.

- 2 ATP + L-glutamine + H2O + Bicarbonate -> 2 ADP + Carbamoyl phosphate + L-glutamate(1-) + 2 H+ + phosphate in the cytosol. Carbamoyl-Phosphate Synthase (Glutamine-Hydrolysing) (EC 6.3.5.5), encoded by (411460.6.peg.407 and 411460.6.peg.408) or 411460.6.peg.993.
- L-aspartate(1-) + Carbamoyl phosphate -> N-Carbamoyl-L-aspartate + H+ + phosphate in the cytosol. aspartate carbamoyltransferase (EC 2.1.3.2), encoded by 411460.6.peg.1134 or 411460.6.peg.391.
- (S)-dihydroorotate + H2O <-> N-Carbamoyl-L-aspartate + H+ in the cytosol. Dihydroorotase (EC 3.5.2.3), encoded by 411460.6.peg.1663.
- ATP + L-glutamine + H2O + UTP -> ADP + CTP + L-glutamate(1-) + 2 H+ + phosphate in the cytosol. CTP Synthase (Glutamine) (EC 6.3.4.2), encoded by 411460.6.peg.405.
- (S)-dihydroorotate + Ubiquinone-8 -> Orotate + Ubiquinol-8 in the cytosol. dihydoorotic acid dehydrogenase (quinone8), encoded by 411460.6.peg.264 and 411460.6.peg.265.
- Orotate + 5-Phospho-alpha-D-ribose 1-diphosphate -> Orotidine 5-phosphate + Diphosphate in the cytosol. Orotidine-5-phosphate pyrophosphate phosphoribosyltransferase, encoded by 411460.6.peg.1579.
- H+ + Orotidine 5-phosphate -> CO2 + UMP in the cytosol. Orotidine-5-Phosphate Decarboxylase (EC 4.1.1.23), encoded by 411460.6.peg.263.
- (S)-dihydroorotate + Menaquinone 8 -> Menaquinol 8 + Orotate in the cytosol. dihydroorotic acid (menaquinone-8), encoded by 411460.6.peg.264 and 411460.6.peg.265.
- (S)-dihydroorotate + Fumarate -> Orotate + Succinate in the cytosol. Fumarate dependent DHORD (EC 1.3.98.1), no gene assigned.
- (S)-dihydroorotate + O2 -> Hydrogen peroxide + Orotate in the cytosol. (S)-Dihydroorotateoxygen oxidoreductase (EC 1.3.99.11), encoded by 411460.6.peg.264 and 411460.6.peg.265.
- ATP + Uridine -> ADP + H+ + UMP in the cytosol. Uridine Kinase (ATP:Uridine) (EC 2.7.1.213, 2.7.1.48), encoded by 411460.6.peg.1178.
- GTP + Uridine -> GDP + H+ + UMP in the cytosol. uridine kinase (GTP:Uridine) (EC 2.7.1.48), encoded by 411460.6.peg.1178.
- ITP(3-) + Uridine -> H+ + IDP(3-) + UMP in the cytosol. Urik3 (EC 2.7.1.48), encoded by 411460.6.peg.1178.
- dTTP + Uridine -> dTDP + H+ + UMP in the cytosol. uridine kinase (dTTP:Uridine), no gene assigned.
- alpha-D-Ribose 5-phosphate + uracil <-> H2O + Pseudouridine 5-phosphate in the cytosol. yUMP synthetase, encoded by (411460.6.peg.1595 and 411460.6.peg.226) or (411460.6.peg.160 and 411460.6.peg.165 and 411460.6.peg.209 and 411460.6.peg.226 and 411460.6.peg.428) or (411460.6.peg.160 and 411460.6.peg.165 and 411460.6.peg.915) or (411460.6.peg.1972 and 411460.6.peg.226).